De Novo Triacylglycerol Biosynthesis TG(20:3(5Z,8Z,11Z)/18:1(11Z)/20:5(5Z,8Z,11Z,14Z,17Z)) (SMP0023141, PW024016)

Organism: Homo sapiens
Category: Metabolic

Reactions:
1. NADH + Dihydroxyacetone phosphate + Hydrogen Ion => NAD + Glycerol 3-phosphate; catalysed by Glycerol-3-phosphate dehydrogenase [NAD(+)], cytoplasmic (GPD1)
2. Meadoyl-CoA + Glycerol 3-phosphate => Coenzyme A + LPA(20:3(5Z,8Z,11Z)/0:0); catalysed by Glycerol-3-phosphate acyltransferase 1, mitochondrial (GPAM)
3. LPA(20:3(5Z,8Z,11Z)/0:0) + cis-Vaccenoyl-CoA => Coenzyme A + PA(20:3(5Z,8Z,11Z)/18:1(11Z)); catalysed by 1-acyl-sn-glycerol-3-phosphate acyltransferase alpha (AGPAT1)
4. Water + PA(20:3(5Z,8Z,11Z)/18:1(11Z)) => DG(20:3(5Z,8Z,11Z)/18:1(11Z)/0:0) + Phosphate; catalysed by Phosphatidate phosphatase LPIN1 (LPIN1)
5. DG(20:3(5Z,8Z,11Z)/18:1(11Z)/0:0) + Eicosapentaenoyl-CoA => Coenzyme A + TG(20:3(5Z,8Z,11Z)/18:1(11Z)/20:5(5Z,8Z,11Z,14Z,17Z)); catalysed by Diacylglycerol O-acyltransferase 1 (DGAT1)

Linked pathways:
Glycolysis via Dihydroxyacetone phosphate

Proteins:
Glycerol-3-phosphate acyltransferase 1, mitochondrial (GPAM, Q9HCL2); Glycerol-3-phosphate dehydrogenase [NAD(+)], cytoplasmic (GPD1, P21695); 1-acyl-sn-glycerol-3-phosphate acyltransferase alpha (AGPAT1, Q99943); Diacylglycerol O-acyltransferase 1 (DGAT1, O75907); Phosphatidate phosphatase LPIN1 (LPIN1, Q14693)

Metabolites:
Coenzyme A; DG(20:3(5Z,8Z,11Z)/18:1(11Z)/0:0); Dihydroxyacetone phosphate; Eicosapentaenoyl-CoA; Glycerol 3-phosphate; Hydrogen Ion; LPA(20:3(5Z,8Z,11Z)/0:0); Meadoyl-CoA; NAD; NADH; PA(20:3(5Z,8Z,11Z)/18:1(11Z)); Phosphate; TG(20:3(5Z,8Z,11Z)/18:1(11Z)/20:5(5Z,8Z,11Z,14Z,17Z)); Water; cis-Vaccenoyl-CoA

Summary:
A triglyceride (TG, triacylglycerol, TAG, or triacylglyceride) is an ester derived from glycerol and three fatty acids. Triglycerides are the main constituents of body fat in humans and other animals, as well as vegetable fat. They are also present in the blood to enable the bidirectional transference of adipose fat and blood glucose from the liver, and are a major component of human skin oils. (Wikipedia) De novo biosynthesis of triglycerides is also known as the phosphatidic acid pathway, and it is mainly associated with the liver and adipose tissue. All membrane-localized enzymes are coloured dark green in the image. First, dihydroxyacetone phosphate (or glycerone phosphate) from glycolysis is used by the cytosolic enzyme glycerol-3-phosphate dehydrogenase [NAD(+)] to synthesize sn-glycerol 3-phosphate. Second, the mitochondrial outer membrane enzyme glycerol-3-phosphate acyltransferase esterifies an acyl-group to the sn-1 position of sn-glycerol 3-phosphate to form 1-acyl-sn-glycerol 3-phosphate (lysophosphatidic acid or LPA). The next three steps are localized to the endoplasmic reticulum membrane. The enzyme 1-acyl-sn-glycerol-3-phosphate acyltransferase converts LPA into phosphatidic acid (1,2-diacyl-sn-glycerol 3-phosphate) by esterifying an acyl-group to the sn-2 position of the glycerol backbone. Next, magnesium-dependent phosphatidate phosphatase catalyzes the conversion of phosphatidic acid into diacylglycerol. Last, the enzyme diacylglycerol O-acyltransferase synthesizes triacylglycerol from diacylglycerol and a fatty acyl-CoA.

References:
PMID 18238778, PMID 21873652, PMID 16214399, PMID 8944226, PMID 24549054, PMID 7772607, PMID 14702039, PMID 17974005